Cardiolipin Biosynthesis CL(10:0/i-12:0/18:2(9Z,11Z)/i-21:0) (SMP0180283, PW181975)

Organism: Homo sapiens
Category: Metabolite Pathway / Metabolic

Summary:
Cardiolipin (CL) is an important component of the inner mitochondrial membrane where it constitutes about 20% of the total lipid composition. It is essential for the optimal function of numerous enzymes that are involved in mitochondrial energy metabolism (Wikipedia). Cardiolipin biosynthesis occurs mainly in the mitochondria, but there also exists an alternative synthesis route for CDP-diacylglycerol that takes place in the endoplasmic reticulum. This second route may supplement this pathway. All membrane-localized enzymes are coloured dark green in the image. First, dihydroxyacetone phosphate (or glycerone phosphate) from glycolysis is used by the cytosolic enzyme glycerol-3-phosphate dehydrogenase [NAD(+)] to synthesize sn-glycerol 3-phosphate. Second, the mitochondrial outer membrane enzyme glycerol-3-phosphate acyltransferase esterifies an acyl-group to the sn-1 position of sn-glycerol 3-phosphate to form 1-acyl-sn-glycerol 3-phosphate (lysophosphatidic acid or LPA). Third, the enzyme 1-acyl-sn-glycerol-3-phosphate acyltransferase converts LPA into phosphatidic acid (PA or 1,2-diacyl-sn-glycerol 3-phosphate) by esterifying an acyl-group to the sn-2 position of the glycerol backbone. PA is then transferred to the inner mitochondrial membrane to continue cardiolipin synthesis. Fourth, magnesium-dependent phosphatidate cytidylyltransferase catalyzes the conversion of PA into CDP-diacylglycerol. Fifth, CDP-diacylglycerol--glycerol-3-phosphate 3-phosphatidyltransferase synthesizes phosphatidylglycerophosphate (PGP). Sixth, phosphatidylglycerophosphatase and protein-tyrosine phosphatase dephosphorylates PGP to form phosphatidylglycerol (PG). Last, cardiolipin synthase catalyzes the synthesis of cardiolipin by transferring a phosphatidyl group from a second CDP-diacylglycerol to PG. It requires a divalent metal cation cofactor.

Proteins:
Glycerol-3-phosphate dehydrogenase [NAD(+)], cytoplasmic (GPD1, P21695); 1-Acyl-sn-glycerol-3-phosphate acyltransferase epsilon (AGPAT5, Q9NUQ2); Phosphatidate cytidylyltransferase 2 (CDS2, O95674); CDP-diacylglycerol--glycerol-3-phosphate 3-phosphatidyltransferase, mitochondrial (PGS1, Q32NB8); Phosphatidylglycerophosphatase and protein-tyrosine phosphatase 1 (PTPMT1, Q8WUK0); Cardiolipin synthase (CRLS1, Q9UJA2); Glycerol-3-phosphate acyltransferase

Genes in the diagram:
GPAM

Metabolites:
CDP-DG(18:2(9Z,11Z)/i-21:0); Coenzyme A; Cytidine monophosphate; Cytidine triphosphate; Decanoyl-CoA; Dihydroxyacetone phosphate; Glycerol 3-phosphate; Hydrogen Ion; Isododecanoyl-CoA; LysoPA(10:0/0:0); NAD; NADH; PA(10:0/i-12:0); PG(16:0/16:0); Phosphate; Pyrophosphate; Water

Reactions among these elements:
1. Dihydroxyacetone phosphate + NADH => Glycerol 3-phosphate + NAD; catalysed by Glycerol-3-phosphate dehydrogenase [NAD(+)], cytoplasmic (GPD1)
2. Decanoyl-CoA + Glycerol 3-phosphate => Coenzyme A + LysoPA(10:0/0:0); catalysed by Glycerol-3-phosphate acyltransferase (GPAM), glycerol-3-phosphate acyltransferase
3. LysoPA(10:0/0:0) + Isododecanoyl-CoA => Coenzyme A + PA(10:0/i-12:0); catalysed by 1-Acyl-sn-glycerol-3-phosphate acyltransferase epsilon

References:
PMID 16678169, PMID 21173190, PMID 22409430, PMID 18238778, PMID 24549054, PMID 7772607, PMID 14702039, PMID 17974005